AGORA2 Bacillus cereus BAG1X2 3: Pyrimidine synthesis
Organism: Bacillus cereus BAG1X2 3
21 reactions and 23 genes.

reaction | equation | compartment | EC | gene rule | PMID
Carbamoyl-Phosphate Synthase (Glutamine-Hydrolysing) | 2 ATP + L-glutamine + H2O + Bicarbonate -> 2 ADP + Carbamoyl phosphate + L-glutamate + 2 H+ + phosphate | cytosol | 6.3.5.5 | 1053175.3.4470_1.peg or 1053175.3.4471_4.peg | -
aspartate carbamoyltransferase | L-aspartate + Carbamoyl phosphate -> N-Carbamoyl-L-aspartate + H+ + phosphate | cytosol | 2.1.3.2 | 1053175.3.4473_5.peg | -
Dihydroorotase | (S)-dihydroorotate + H2O <-> N-Carbamoyl-L-aspartate + H+ | cytosol | 3.5.2.3 | 1053175.3.4472_6.peg | -
CTP Synthase (Glutamine) | ATP + L-glutamine + H2O + UTP -> ADP + CTP + L-glutamate + 2 H+ + phosphate | cytosol | 6.3.4.2 | 1053175.3.5918_19.peg | -
Orotidine-5-phosphate pyrophosphate phosphoribosyltransferase | Orotate + 5-Phospho-alpha-D-ribose 1-diphosphate -> Orotidine 5-phosphate + Diphosphate | cytosol | 2.4.2.10 | 1053175.3.4466_13.peg or 1053175.3.554_13.peg | -
Orotidine-5-Phosphate Decarboxylase | H+ + Orotidine 5-phosphate -> CO2 + UMP | cytosol | 4.1.1.23 | 1053175.3.4467_14.peg | -
Uridine Kinase (ATP:Uridine) | ATP + Uridine -> ADP + H+ + UMP | cytosol | 2.7.1.213, 2.7.1.48 | ICM_RS18710 or (WP_016081135.1 or ICM_RS11890 or WP_000537080.1 or ICM_RS12125 or WP_016081094.1) | -
cytidine kinase (dCTP:Cytidine) | Cytidine + dCTP -> CMP + dCDP + H+ | cytosol | 2.7.1.48 | ICM_RS18710 | -
cytidine kinase (dUTP:Cytidine) | Cytidine + dUTP -> CMP + dUDP + H+ | cytosol | 2.7.1.48 | ICM_RS18710 | -
cytidine kinase (dATP:Cytidine) | Cytidine + dATP -> CMP + dADP + H+ | cytosol | 2.7.1.48 | ICM_RS18710 | -
cytidine kinase (dGTP:Cytidine) | Cytidine + dGTP -> CMP + dGDP + H+ | cytosol | 2.7.1.48 | ICM_RS18710 | -
cytidine kinase (dTTP:Cytidine) | Cytidine + dTTP -> CMP + dTDP + H+ | cytosol | 2.7.1.48 | ICM_RS18710 | -
uridine kinase (GTP:Uridine) | GTP + Uridine -> GDP + H+ + UMP | cytosol | 2.7.1.48 | ICM_RS18710 or (WP_016081094.1 or ICM_RS12125 or WP_016081135.1 or WP_000537080.1 or ICM_RS11890) | -
uridine kinase (ITP:Uridine) | ITP(3-) + Uridine -> H+ + IDP(3-) + UMP | cytosol | 2.7.1.48 | ICM_RS18710 or (ICM_RS12125 or WP_016081094.1 or WP_000537080.1 or ICM_RS11890 or WP_016081135.1) | -
uridine kinase (UTP:Uridine) | Uridine + UTP -> H+ + UDP + UMP | cytosol | 2.7.1.48 | ICM_RS18710 | -
uridine kinase (dCTP:Uridine) | dCTP + Uridine -> dCDP + H+ + UMP | cytosol | 2.7.1.48 | ICM_RS18710 | -
uridine kinase (dUTP:Uridine) | dUTP + Uridine -> dUDP + H+ + UMP | cytosol | 2.7.1.48 | ICM_RS18710 | -
uridine kinase (dATP:Uridine) | dATP + Uridine -> dADP + H+ + UMP | cytosol | 2.7.1.48 | ICM_RS18710 | -
uridine kinase (dGTP:Uridine) | dGTP + Uridine -> dGDP + H+ + UMP | cytosol | 2.7.1.48 | ICM_RS18710 | -
uridine kinase (dTTP:Uridine) | dTTP + Uridine -> dTDP + H+ + UMP | cytosol | 2.7.1.48 | ICM_RS18710 | -
yUMP synthetase | alpha-D-Ribose 5-phosphate + uracil <-> H2O + Pseudouridine 5-phosphate | cytosol | 4.2.1.70 | (ICM_RS15765 and (ICM_RS27080 or ICM_RS19500 or ICM_RS28655 or WP_016083641.1)) or (unknown gene and ICM_RS16240 and unknown gene and (WP_000440553.1 or ICM_RS04340) and ICM_RS20315 and unknown gene) | -

Genes: 1053175.3.4473_5.peg, 1053175.3.4470_1.peg, 1053175.3.4471_4.peg, 1053175.3.5918_19.peg, 1053175.3.4472_6.peg, 1053175.3.4467_14.peg, 1053175.3.4466_13.peg, 1053175.3.554_13.peg, ICM_RS18710, WP_016081135.1, ICM_RS11890, WP_000537080.1, ICM_RS12125, WP_016081094.1, ICM_RS15765, ICM_RS27080, ICM_RS19500, ICM_RS28655, WP_016083641.1, ICM_RS16240, WP_000440553.1, ICM_RS04340, ICM_RS20315